One subsystem of Path2Models BMID000000141724, a genome-scale metabolic model of Methylomonas methanica (strain MC09): 41 reactions and 57 genes.
The model assigns no subsystems; reactions are grouped by the KEGG pathway of their KEGG reaction, so a group may be only a fragment of its pathway. Arrows are two-way because the pipeline did not curate directions.

- H(+) + GDP-4-dehydro-6-deoxy-alpha-D-mannose(2-) + NADPH <-> GDP-beta-L-fucose(2-) + NADP(+) in the intracellular. GDP-L-fucose:NADP+ 4-oxidoreductase (3,5-epimerizing) (EC 1.1.1.271), encoded by Metme_4269 or MetaCyc_GH4A_4319_MONOMER.
- H(+) + UDP-N-acetyl-3-O-(1-carboxylatovinyl)-alpha-D-glucosamine + NADPH <-> NADP(+) + UDP-N-acetyl-alpha-D-muramate in the intracellular. UDP-N-acetylmuramate:NADP+ oxidoreductase (EC 1.1.1.158), encoded by Metme_0257 or MetaCyc_GH4A_257_MONOMER.
- H(+) + NADH(2-) + UDP-N-acetyl-3-O-(1-carboxylatovinyl)-alpha-D-glucosamine <-> UDP-N-acetyl-alpha-D-muramate + NAD(+) in the intracellular. UDP-N-acetylmuramate:NADP+ oxidoreductase (EC 1.1.1.158), encoded by Metme_0257.
- H2O + UDP-D-glucose(2-) + 2 NAD(+) <-> 3 H(+) + 2 NADH(2-) + UDP-alpha-D-glucuronate(3-) in the intracellular. UDP-glucose:NAD+ 6-oxidoreductase (EC 1.1.1.22), encoded by Metme_0200 or MetaCyc_GH4A_200_MONOMER.
- H2O + 2 NAD(+) + UDP-N-acetyl-alpha-D-galactosamine <-> 2 H(+) + H(+) + 2 NADH(2-) + UDP-N-2-acetamido-2-deoxy-alpha-D-glucuronate in the intracellular. R06894 (EC 1.1.1.-), encoded by Metme_1268.
- UDP-alpha-D-galacturonate <-> UDP-alpha-D-glucuronate(3-) in the intracellular. UDP-glucuronate 4-epimerase (EC 5.1.3.6), encoded by Metme_1267.
- UDP-alpha-D-glucuronate(3-) <-> UDP-L-iduronate(3-) in the intracellular. UDP-glucuronate 5'-epimerase (EC 5.1.3.12), encoded by MetaCyc_GH4A_1288_MONOMER.
- H2O + GDP-4-dehydro-6-deoxy-alpha-D-mannose(2-) <-> GDP-alpha-D-mannose in the intracellular. GDP-mannose 4,6-hydro-lyase (GDP-4-dehydro-6-deoxy-D-mannose-forming) (EC 4.2.1.47), encoded by Metme_4270 or MetaCyc_GH4A_4320_MONOMER.
- H(+) + GTP + alpha-D-mannose 1-phosphate(2-) <-> diphosphate(3-) + GDP-alpha-D-mannose in the intracellular. GTP:alpha-D-mannose-1-phosphate guanylyltransferase (EC 2.7.7.13), encoded by Metme_1222 or MetaCyc_GH4A_1244_MONOMER.
- H(+) + GDP-alpha-D-mannose + phosphate <-> H(+) + GDP(2-) + alpha-D-mannose 1-phosphate(2-) in the intracellular. GDP:D-mannose-1-phosphate guanylyltransferase (EC 2.7.7.22), encoded by Metme_1222.
- alpha-D-mannose 1-phosphate(2-) <-> D-mannopyranose 6-phosphate(2-) in the intracellular. D-mannose 6-phosphate 1,6-phosphomutase (EC 5.4.2.8), encoded by Metme_3325 or Metme_3866 or MetaCyc_GH4A_3905_MONOMER.
- beta-D-fructofuranose 6-phosphate(2-) <-> D-mannopyranose 6-phosphate(2-) in the intracellular. D-mannose-6-phosphate aldose-ketose-isomerase (EC 5.3.1.8), encoded by MetaCyc_GH4A_1244_MONOMER.
- H(+) + diphosphate(3-) + UDP-D-glucose(2-) <-> H(+) + UTP (3-) + alpha-D-glucose 1-phosphate(2-) in the intracellular. UTP:alpha-D-glucose-1-phosphate uridylyltransferase (EC 2.7.7.9), encoded by Metme_0633 or MetaCyc_GH4A_641_MONOMER.
- alpha-D-glucose 6-phosphate(2-) <-> alpha-D-glucose 1-phosphate(2-) in the intracellular. alpha-D-Glucose 1-phosphate 1,6-phosphomutase (EC 5.4.2.10, 5.4.2.2, 5.4.2.5, 5.4.2.6, 5.4.2.8), encoded by Metme_0377 or Metme_3325 or MetaCyc_GH4A_3351_MONOMER or MetaCyc_GH4A_3905_MONOMER or MetaCyc_GH4A_384_MONOMER.
- H(+) + ATP + alpha-D-glucose 1-phosphate(2-) <-> diphosphate(3-) + ADP-D-glucose in the intracellular. ATP:alpha-D-glucose-1-phosphate adenylyltransferase (EC 2.7.7.27), encoded by Metme_1514 or MetaCyc_GH4A_1535_MONOMER.
- H(+) + diphosphate(3-) + UDP-N-acetyl-alpha-D-glucosamine(2-) <-> H(+) + UTP (3-) + N-acetyl-alpha-D-glucosamine 1-phosphate(2-) in the intracellular. UTP:N-acetyl-alpha-D-glucosamine-1-phosphate uridylyltransferase (EC 2.7.7.23), encoded by Metme_4503 or MetaCyc_GH4A_4553_MONOMER.
- H(+) + CoA + N-acetyl-alpha-D-glucosamine 1-phosphate(2-) <-> acetyl-CoA(4-) + alpha-D-glucosamine 1-phosphate(1-) in the intracellular. Acetyl-CoA:D-glucosamine-1-phosphate N-acetyltransferase (EC 2.3.1.157), encoded by Metme_4503 or MetaCyc_GH4A_4553_MONOMER.
- H(+) + CoA + UDP-2,4-diacetamido-2,4,6-trideoxy-beta-L-altrose <-> acetyl-CoA(4-) + UDP-4-amino-4,6-dideoxy-N-acetyl-beta-L-altrosamine in the intracellular. acetyl-CoA:UDP-4-amino-4,6-dideoxy-N-acetyl-beta-L-altrosamine 4-N-acetyltransferase (EC 2.3.1.202), no gene assigned.
- 2-oxoglutarate + UDP-4-amino-4,6-dideoxy-N-acetyl-beta-L-altrosamine <-> UDP-2-acetamido-2,6-dideoxy-beta-L-arabino-hex-4-ulose + L-glutamate in the intracellular. UDP-4-amino-4,6-dideoxy-N-acetyl-beta-L-altrosamine:2-oxoglutarate aminotransferase (EC 2.6.1.92), encoded by MetaCyc_GH4A_4038_MONOMER.
- UDP-N-acetyl-alpha-D-glucosamine(2-) <-> UDP-2-acetamido-2,6-dideoxy-beta-L-arabino-hex-4-ulose + H2O in the intracellular. UDP-N-acetylglucosamine hydro-lyase (inverting; UDP-2-acetamido-2,6-dideoxy-beta-L-arabino-hexos-4-ulose-forming) (EC 4.2.1.115), encoded by MetaCyc_GH4A_4039_MONOMER.
- L-glutamine zwitterion + beta-D-fructofuranose 6-phosphate(2-) <-> 2-ammonio-2-deoxy-D-glucopyranose 6-phosphate(1-) + L-glutamate in the intracellular. L-glutamine:D-fructose-6-phosphate isomerase (deaminating) (EC 2.6.1.16), encoded by Metme_4502 or MetaCyc_GH4A_4552_MONOMER.
- alpha-D-glucosamine 1-phosphate(1-) <-> 2-ammonio-2-deoxy-D-glucopyranose 6-phosphate(1-) in the intracellular. D-Glucosamine 1-phosphate 1,6-phosphomutase (EC 5.4.2.10, 5.4.2.2), encoded by Metme_3291 or MetaCyc_GH4A_3317_MONOMER.
- H2O + 2-ammonio-2-deoxy-D-glucopyranose 6-phosphate(1-) <-> NH4(+) + beta-D-fructofuranose 6-phosphate(2-) in the intracellular. D-glucosamine-6-phosphate aminohydrolase (ketol isomerizing) (EC 3.5.99.6), encoded by Metme_4502.
- beta-D-fructofuranose 6-phosphate(2-) <-> alpha-D-glucose 6-phosphate(2-) in the intracellular. alpha-D-Glucose 6-phosphate ketol-isomerase (EC 5.3.1.9), encoded by Metme_0451 or Metme_0650 or MetaCyc_GH4A_663_MONOMER or MetaCyc_GH4A_459_MONOMER.
- H(+) + alpha-D-glucose 6-phosphate(2-) + ADP <-> ATP + alpha-D-glucose in the intracellular. ATP:alpha-D-glucose 6-phosphotransferase (EC 2.7.1.1, 2.7.1.2), encoded by Metme_4375 or Metme_3726.
- an oligophosphate + alpha-D-glucose <-> an oligophosphate + alpha-D-glucose 6-phosphate(2-) in the intracellular. Polyphosphate:D-glucose 6-phosphotransferase (EC 2.7.1.63), encoded by Metme_3726 or Metme_4375.
- H(+) + ADP + beta-D-fructofuranose 6-phosphate(2-) <-> beta-D-fructofuranose + ATP in the intracellular. ATP:D-fructose 6-phosphotransferase (EC 2.7.1.1, 2.7.1.4), encoded by Metme_0593.
- H(+) + diphosphate(3-) + CMP-N-acetyl-beta-neuraminate <-> N-acetylneuraminate + CTP(3-) in the intracellular. CTP:N-acetylneuraminate cytidylyltransferase (EC 2.7.7.43), encoded by Metme_1162 or Metme_3995.
- H2O + N-acetyl-alpha-D-mannosamine + phosphoenolpyruvate <-> N-acetylneuraminate + phosphate in the intracellular. phosphoenolpyruvate:N-acetyl-D-mannosamine C-(1-carboxyvinyl)transferase (phosphate-hydrolysing, 2-carboxy-2-oxoethyl-forming) (EC 2.5.1.56, 4.1.3.19), encoded by Metme_1160 or Metme_3990.
- H(+) + diphosphate(3-) + CMP-N-glycoloyl-beta-neuraminate(2-) <-> N-glycoloylneuraminate + CTP(3-) in the intracellular. CTP:N-glycoloylneuraminate cytidylyltransferase (EC 2.7.7.43), encoded by Metme_1162 or Metme_3995.
- H(+) + diphosphate(3-) + CMP-pseudaminate <-> pseudaminate + CTP(3-) in the intracellular. CTP:pseudaminate cytidylyltransferase (EC 2.7.7.81, 2.7.7.-), encoded by MetaCyc_GH4A_4037_MONOMER.
- H2O + 2,4-diacetamido-2,4,6-trideoxy-beta-L-altrose + phosphoenolpyruvate <-> pseudaminate + phosphate in the intracellular. phosphoenolpyruvate:2,4-bis(acetylamino)-2,4,6-trideoxy-beta-L-altropyranose transferase (phosphate-hydrolysing, 2,7-acetylamino-transfering, 2-carboxy-2-oxoethyl-forming) (EC 2.5.1.97), encoded by MetaCyc_GH4A_4032_MONOMER.
- alpha-D-galactose 1-phosphate(2-) + UDP-D-glucose(2-) <-> alpha-D-glucose 1-phosphate(2-) + UDP-alpha-D-galactose in the intracellular. UDP-glucose:alpha-D-galactose-1-phosphate uridylyltransferase (EC 2.7.7.12), no gene assigned.
- UDP-D-glucose(2-) <-> UDP-alpha-D-galactose in the intracellular. UDP-glucose 4-epimerase (EC 5.1.3.2), encoded by Metme_2452 or Metme_3649 or MetaCyc_GH4A_2476_MONOMER or MetaCyc_GH4A_3679_MONOMER.
- H2O + UDP-N-acetyl-alpha-D-glucosamine(2-) <-> H(+) + UDP + N-acetyl-alpha-D-mannosamine in the intracellular. UDP-N-acetyl-D-glucosamine 2-epimerase (EC 3.2.1.-, 3.2.1.183, 5.1.3.14), encoded by Metme_1331 or Metme_3647 or MetaCyc_GH4A_1183_MONOMER.
- UDP-N-acetyl-alpha-D-glucosamine(2-) <-> UDP-N-acetyl-alpha-D-mannosamine in the intracellular. UDP-N-acetyl-D-glucosamine 2-epimerase (EC 5.1.3.14), encoded by Metme_1331 or Metme_3647 or MetaCyc_GH4A_1183_MONOMER or MetaCyc_GH4A_1352_MONOMER or MetaCyc_GH4A_3677_MONOMER.
- UDP-N-acetyl-alpha-D-glucosamine(2-) + phosphoenolpyruvate <-> UDP-N-acetyl-3-O-(1-carboxylatovinyl)-alpha-D-glucosamine + phosphate in the intracellular. Phosphoenolpyruvate:UDP-N-acetyl-D-glucosamine 1-carboxyvinyl-transferase (EC 2.5.1.7), encoded by Metme_0697 or MetaCyc_GH4A_710_MONOMER.
- N,N'-diacetylchitobiose + H2O <-> 2 N-acetyl-D-glucosamine in the intracellular. chitobiose N-acetylglucosaminohydrolase (EC 3.2.1.52), encoded by Metme_2295 or MetaCyc_GH4A_2320_MONOMER.
- N-acetyl-D-mannosamine-6-phosphate + H2O + phosphoenolpyruvate <-> N-acetylneuraminate-9-phosphate + phosphate in the intracellular. phosphoenolpyruvate:N-acetyl-D-mannosamine-6-phosphate C-(1-carboxyvinyl)transferase (phosphate-hydrolysing, 2-carboxy-2-oxoethyl-forming) (EC 2.5.1.56, 2.5.1.57), encoded by Metme_1160 or Metme_3990.
- (R)-lactate + N-acetyl-D-glucosamine 6-phosphate <-> N-acetyl-beta-muramate 6-phosphate + H2O in the intracellular. N-acetylmuramate 6-phosphate hydro-lyase (N-acetyl-D-glucosamine 6-phosphate forming) (EC 4.2.1.126), no gene assigned.
- H2O + UDP-2,4-diacetamido-2,4,6-trideoxy-beta-L-altrose <-> H(+) + UDP + 2,4-diacetamido-2,4,6-trideoxy-beta-L-altrose in the intracellular. UDP-2,4-bis(acetamido)-2,4,6-trideoxy-beta-L-altropyranose hydrolase (EC 3.6.1.57), no gene assigned.

Genes: Metme_0451, Metme_0650, MetaCyc_GH4A_663_MONOMER, MetaCyc_GH4A_459_MONOMER, Metme_0377, Metme_3325, MetaCyc_GH4A_3351_MONOMER, MetaCyc_GH4A_3905_MONOMER, MetaCyc_GH4A_384_MONOMER, Metme_4375, Metme_3726, Metme_0633, MetaCyc_GH4A_641_MONOMER, Metme_0200, MetaCyc_GH4A_200_MONOMER, Metme_0593, Metme_3866, Metme_4269, MetaCyc_GH4A_4319_MONOMER, Metme_4270, MetaCyc_GH4A_4320_MONOMER, Metme_1222, MetaCyc_GH4A_1244_MONOMER, Metme_2452, Metme_3649, MetaCyc_GH4A_2476_MONOMER, MetaCyc_GH4A_3679_MONOMER, Metme_4502, MetaCyc_GH4A_4552_MONOMER, Metme_1267, Metme_1514, MetaCyc_GH4A_1535_MONOMER, Metme_4503, MetaCyc_GH4A_4553_MONOMER, Metme_1331, Metme_3647, MetaCyc_GH4A_1183_MONOMER, Metme_1162, Metme_3995, Metme_3291, MetaCyc_GH4A_3317_MONOMER, MetaCyc_GH4A_1352_MONOMER, MetaCyc_GH4A_3677_MONOMER, Metme_0697, MetaCyc_GH4A_710_MONOMER, Metme_0257, MetaCyc_GH4A_257_MONOMER, Metme_1160, Metme_3990, Metme_2295, MetaCyc_GH4A_2320_MONOMER, Metme_1268, MetaCyc_GH4A_4039_MONOMER, MetaCyc_GH4A_4038_MONOMER, MetaCyc_GH4A_4032_MONOMER, MetaCyc_GH4A_4037_MONOMER, MetaCyc_GH4A_1288_MONOMER

Subsystem: Amino sugar and nucleotide sugar metabolism